A KEGG organism pathway
Organism: Alteromonas sp. D210916BOD_24 (Prokaryotes > Bacteria > other Gammaproteobacteria > Alteromonas)
The steps and any description are KEGG's general ones. This genome's genes are matched to them by orthology.
Only part of this genome's gene assignments is listed here.

## Reactions
dTDP-glucose => dTDP-4-oxo-6-deoxy-D-glucose. dTDP-glucose <=> dTDP-4-oxo-6-deoxy-D-glucose + H2O (R06513, EC 4.2.1.46). Catalysed by dTDP-glucose 4,6-dehydratase: rfbB (D210916_27540).

Name of this pathway: Acarbose and validamycin biosynthesis - Alteromonas sp. D210916BOD_24
KEGG pathway altd00525
Class: Metabolism > Biosynthesis of other secondary metabolites
